Vitamins and Cofactor Biosynthesis in an organism or community that the file does not name
Subsystem of L_fermentum (behzadk/ParaGEM), a genome-scale metabolic model of an organism or community that the file does not name. It holds 4 reactions and 2 genes.
The model file names no subsystems; reactions are grouped by the subsystem or pathway that their identifiers have in BiGG, VMH, KEGG or MetaCyc, so a group may be only a fragment of its pathway.

- 4-Amino-5-hydroxymethyl-2-methylpyrimidine + CTP -> 4-Amino-2-methyl-5-phosphomethylpyrimidine + CDP + H+ in the cytosol. Hydroxymethylpyrimidine kinase (CTP), encoded by EEI22361_1.
- 4-Amino-5-hydroxymethyl-2-methylpyrimidine + UTP -> 4-Amino-2-methyl-5-phosphomethylpyrimidine + H+ + UDP in the cytosol. Hydroxymethylpyrimidine kinase (UTP), encoded by EEI22361_1.
- 4-Amino-5-hydroxymethyl-2-methylpyrimidine + GTP -> 4-Amino-2-methyl-5-phosphomethylpyrimidine + GDP + H+ in the cytosol. Hydroxymethylpyrimidine kinase (GTP), encoded by EEI22361_1.
- D-4'-Phosphopantothenate + CTP + L-Cysteine -> N-((R)-4-Phosphopantothenoyl)-L-cysteine + CDP + H+ + Phosphate in the cytosol. Phosphopantothenate-cysteine ligase (EC 6.3.2.5), encoded by EEI21239_1.

Genes: EEI22361_1, EEI21239_1